Cardiolipin Biosynthesis CL(18:4(6Z,9Z,12Z,15Z)/14:0/20:2(11Z,14Z)/20:5(5Z,8Z,11Z,14Z,17Z)) (SMP0297052)

Organism: Mus musculus
Category: Metabolite Pathway / Metabolic

Description
Cardiolipin (CL) is an important component of the inner mitochondrial membrane where it constitutes about 20% of the total lipid composition. It is essential for the optimal function of numerous enzymes that are involved in mitochondrial energy metabolism (Wikipedia). Cardiolipin biosynthesis occurs mainly in the mitochondria, but there also exists an alternative synthesis route for CDP-diacylglycerol that takes place in the endoplasmic reticulum. This second route may supplement this pathway. All membrane-localized enzymes are coloured dark green in the image. First, dihydroxyacetone phosphate (or glycerone phosphate) from glycolysis is used by the cytosolic enzyme glycerol-3-phosphate dehydrogenase [NAD(+)] to synthesize sn-glycerol 3-phosphate. Second, the mitochondrial outer membrane enzyme glycerol-3-phosphate acyltransferase esterifies an acyl-group to the sn-1 position of sn-glycerol 3-phosphate to form 1-acyl-sn-glycerol 3-phosphate (lysophosphatidic acid or LPA). Third, the enzyme 1-acyl-sn-glycerol-3-phosphate acyltransferase converts LPA into phosphatidic acid (PA or 1,2-diacyl-sn-glycerol 3-phosphate) by esterifying an acyl-group to the sn-2 position of the glycerol backbone. PA is then transferred to the inner mitochondrial membrane to continue cardiolipin synthesis. Fourth, magnesium-dependent phosphatidate cytidylyltransferase catalyzes the conversion of PA into CDP-diacylglycerol. Fifth, CDP-diacylglycerol--glycerol-3-phosphate 3-phosphatidyltransferase synthesizes phosphatidylglycerophosphate (PGP). Sixth, phosphatidylglycerophosphatase and protein-tyrosine phosphatase dephosphorylates PGP to form phosphatidylglycerol (PG). Last, cardiolipin synthase catalyzes the synthesis of cardiolipin by transferring a phosphatidyl group from a second CDP-diacylglycerol to PG. It requires a divalent metal cation cofactor.

Proteins
Glycerol-3-phosphate dehydrogenase [NAD(+)], cytoplasmic (Gpd1, P13707); Glycerol-3-phosphate dehydrogenase [NAD(+)], cytoplasmic (Gpd1, Q5DTS5); 1-Acyl-sn-glycerol-3-phosphate acyltransferase epsilon (Agpat5, Q9D1E8); 1-acyl-sn-glycerol-3-phosphate acyltransferase epsilon (Agpat5, Q8CGN6); Phosphatidate cytidylyltransferase 2 (Cds2, Q99L43); Phosphatidate cytidylyltransferase 2 (Cds2, Q6NSU1); CDP-diacylglycerol--glycerol-3-phosphate 3-phosphatidyltransferase, mitochondrial (Pgs1, Q8BHF7); CDP-diacylglycerol--glycerol-3-phosphate 3-phosphatidyltransferase, mitochondrial (Pgs1, Q8R4R7); Phosphatidylglycerophosphatase and protein-tyrosine phosphatase 1 (Ptpmt1, Q66GT5); Phosphatidylglycerophosphatase and protein-tyrosine phosphatase 1 (Ptpmt1, Q9D622); Glycerol-3-phosphate acyltransferase; Cardiolipin synthase

Genes in the diagram
Gpam, Crls1

Metabolites
Coenzyme A; Cytidine monophosphate; Cytidine triphosphate; Dihydroxyacetone phosphate; Glycerol 3-phosphate; Hydrogen Ion; LysoPA(18:4(6Z,9Z,12Z,15Z)/0:0); NAD; NADH; PA(18:4(6Z,9Z,12Z,15Z)/14:0); PG(16:0/16:0); Phosphate; Pyrophosphate; Stearidonoyl-CoA; Tetradecanoyl-CoA ; Water

Reactions among these elements
1. Dihydroxyacetone phosphate + NADH => Glycerol 3-phosphate + NAD; enzyme: Glycerol-3-phosphate dehydrogenase [NAD(+)], cytoplasmic (Gpd1)
2. Stearidonoyl-CoA + Glycerol 3-phosphate => Coenzyme A + LysoPA(18:4(6Z,9Z,12Z,15Z)/0:0); enzyme: Glycerol-3-phosphate acyltransferase (Gpam)

References
PMID 3027100, PMID 3755721, PMID 3015943, PMID 1721057, PMID 16682971, PMID 16141072